Glycerolipid metabolism - Paenibacillus sp. S25
KEGG pathway pasb00561
Organism: Paenibacillus sp. S25 (Prokaryotes > Bacteria > Bacilli > Paenibacillus)
Derived from the reference map by orthology, which does not show that the pathway is active here.
Only part of this genome's gene assignments is listed here.
Class: Metabolism > Lipid metabolism

Reactions
  Digalactosyl-diacylglycerol => 1,2-Diacyl-3-beta-D-galactosyl-sn-glycerol. Digalactosyl-diacylglycerol + H2O <=> 1,2-Diacyl-3-beta-D-galactosyl-sn-glycerol + D-Galactose (R04470, EC 3.2.1.22). Catalysed by alpha-galactosidase: agaA_1 (KAI37_00565), agaA_3 (KAI37_02449).
